Pathway: Metabolic pathways - Corynebacterium pseudotuberculosis 3/99-5 (part 4 of 5)
KEGG pathway cpl01100
Organism: Corynebacterium pseudotuberculosis 3/99-5 (Prokaryotes > Bacteria > Actinomycetota > Corynebacterium)
The steps and any description are KEGG's general ones. This genome's genes are matched to them by orthology.

## Further reactions
  Cobalt-dihydro-precorrin 6 <=> Cobalt-precorrin 7. Cobalt-dihydro-precorrin 6 + S-Adenosyl-L-methionine <=> Cobalt-precorrin 7 + S-Adenosyl-L-homocysteine + CO2 (R07774, EC 2.1.1.196). Catalysed by precorrin-6B C5,15-methyltransferase / cobalt-precorrin-6B C5,C15-methyltransferase: cobL.
  Cobalt-precorrin 7 <=> Cobalt-precorrin 8. Cobalt-precorrin 7 + S-Adenosyl-L-methionine <=> Cobalt-precorrin 8 + S-Adenosyl-L-homocysteine (R07775, EC 2.1.1.289). Catalysed by precorrin-6B C5,15-methyltransferase / cobalt-precorrin-6B C5,C15-methyltransferase: cobL.
  Cobalt-precorrin 8 <=> Cobyrinate (R05814, EC 5.4.99.60). Catalysed by precorrin-8X/cobalt-precorrin-8 methylmutase: cobH.
  Cobyrinate <=> Cob(II)yrinate a,c diamide. Cobyrinate + 2 L-Glutamine + 2 ATP + 2 H2O <=> Cob(II)yrinate a,c diamide + 2 L-Glutamate + 2 ADP + 2 Orthophosphate (R05815, EC 6.3.5.11). Catalysed by cobyrinic acid a,c-diamide synthase: cobB.
  Geranylgeranyl diphosphate <=> Prephytoene diphosphate. 2 Geranylgeranyl diphosphate <=> Diphosphate + Prephytoene diphosphate (R02065, EC 2.5.1.32). Catalysed by 15-cis-phytoene synthase: crtB (Cp3995_2145).
  Prephytoene diphosphate <=> 15-cis-Phytoene. Prephytoene diphosphate <=> Diphosphate + 15-cis-Phytoene (R04218, EC 2.5.1.32). Catalysed by 15-cis-phytoene synthase: crtB.
  Dolichyl phosphate D-mannose + [Protein]-L-serine <=> (Man)1 (Ser/Thr)1. Dolichyl phosphate D-mannose + [Protein]-L-serine <=> Dolichyl phosphate + G13027 (R07620, EC 2.4.1.109). Catalysed by dolichyl-phosphate-mannose-protein mannosyltransferase: Cp3995_0685.
  5-Oxopentanoate <=> Glutarate. 5-Oxopentanoate + NAD+ + H2O <=> Glutarate + NADH + H+ (R02401, EC 1.2.1.20). Catalysed by succinate-semialdehyde dehydrogenase / glutarate-semialdehyde dehydrogenase: gabD (Cp3995_0650), Cp3995_1986.
  D-Glycerate <=> 2-Phospho-D-glycerate. D-Glycerate + ATP <=> 2-Phospho-D-glycerate + ADP (R08572, EC 2.7.1.165). Catalysed by glycerate 2-kinase: glxK (Cp3995_1378).
  2-Phosphoglycolate <=> Glycolate. 2-Phosphoglycolate + H2O <=> Glycolate + Orthophosphate (R01334, EC 3.1.3.18). Catalysed by phosphoglycolate phosphatase: pgp (Cp3995_1534).
  Thiamin monophosphate <=> Thiamin diphosphate. ATP + Thiamin monophosphate <=> ADP + Thiamin diphosphate (R00617, EC 2.7.4.16). Catalysed by thiamine-monophosphate kinase: thiL (Cp3995_0931).
  2-Methoxy-6-all-trans-polyprenyl-1,4-benzoquinol <=> 5-Methoxy-2-methyl-3-(all-trans-polyprenyl)benzene-1,4-diol. S-Adenosyl-L-methionine + 2-Methoxy-6-all-trans-polyprenyl-1,4-benzoquinol <=> S-Adenosyl-L-homocysteine + 5-Methoxy-2-methyl-3-(all-trans-polyprenyl)benzene-1,4-diol (R09737, EC 2.1.1.201). Catalysed by demethylmenaquinone methyltransferase / 2-methoxy-6-polyprenyl-1,4-benzoquinol methylase: ubiE.
  UDP-glucose <=> UDP-glucuronate. UDP-glucose + H2O + 2 NAD+ <=> UDP-glucuronate + 2 NADH + 2 H+ (R00286, EC 1.1.1.22). Catalysed by UDPglucose 6-dehydrogenase: udgA (Cp3995_1984).
  Nicotinate D-ribonucleotide <=> Deamino-NAD+. ATP + Nicotinate D-ribonucleotide <=> Diphosphate + Deamino-NAD+ (R03005, EC 2.7.7.18). Catalysed by nicotinate-nucleotide adenylyltransferase: nadD (Cp3995_1618).
  Deamino-NAD+ <=> NAD+. ATP + Deamino-NAD+ + Ammonia <=> AMP + Diphosphate + NAD+ (R00189, EC 6.3.1.5). Catalysed by NAD+ synthase: nadE (Cp3995_1721).
  (Z)-But-2-ene-1,2,3-tricarboxylate <=> (2S,3R)-3-Hydroxybutane-1,2,3-tricarboxylate. (2S,3R)-3-Hydroxybutane-1,2,3-tricarboxylate <=> (Z)-But-2-ene-1,2,3-tricarboxylate + H2O (R04425, EC 4.2.1.99). Catalysed by aconitate hydratase A / 2-methylisocitrate dehydratase: acnA.
  L-Leucine <=> 4-Methyl-2-oxopentanoate. L-Leucine + 2-Oxoglutarate <=> 4-Methyl-2-oxopentanoate + L-Glutamate (R01090, EC 2.6.1.42). Catalysed by branched-chain amino acid aminotransferase: ilvE.
  Pyruvate <=> L-Alanine. L-Alanine + 2-Oxoglutarate <=> Pyruvate + L-Glutamate (R00258, EC 2.6.1.2). Catalysed by alanine-synthesizing transaminase: aspC (Cp3995_1978).
  Anthraniloyl-CoA <=> 2-Methylquinolin-4-ol. Anthraniloyl-CoA + 2 Malonyl-CoA <=> 2-Methylquinolin-4-ol + 3 CO2 + 3 CoA (R12049, EC 2.3.1.-). Catalysed by acyl carrier protein: acp (Cp3995_1541).
  Indoleglycerol phosphate <=> Indole. Indoleglycerol phosphate <=> Indole + D-Glyceraldehyde 3-phosphate (R02340, EC 4.2.1.20). Catalysed by tryptophan synthase alpha chain: trpA; tryptophan synthase beta chain: trpB.
  Nitrite <=> Nitric oxide. Nitric oxide + H2O + Ferricytochrome c <=> Nitrite + Ferrocytochrome c + H+ (R00783, EC 1.7.2.1). Catalysed by nitrite reductase (NO-forming): aniA (Cp3995_0569).
  Nitrite <=> Nitric oxide. Nitric oxide + H2O + Oxidized azurin <=> Nitrite + Reduced azurin + H+ (R00785, EC 1.7.2.1). Catalysed by nitrite reductase (NO-forming): aniA.
  Nitric oxide <=> Nitrous oxide. 2 Nitric oxide + 2 Ferrocytochrome c + 2 H+ <=> Nitrous oxide + 2 Ferricytochrome c + H2O (R00294, EC 1.7.2.5). Catalysed by nitric oxide reductase subunit B: norB (Cp3995_0128).
  5,10-Methylenetetrahydrofolate <=> 5-Methyltetrahydrofolate. 5-Methyltetrahydrofolate + NAD+ <=> 5,10-Methylenetetrahydrofolate + NADH + H+ (R07168, EC 1.5.1.54). Catalysed by methylenetetrahydrofolate reductase (NADH): metF (Cp3995_1446).
  2-Oxo-3-hydroxy-4-phosphobutanoate <=> O-Phospho-4-hydroxy-L-threonine. O-Phospho-4-hydroxy-L-threonine + 2-Oxoglutarate <=> 2-Oxo-3-hydroxy-4-phosphobutanoate + L-Glutamate (R05085, EC 2.6.1.52). Catalysed by phosphoserine aminotransferase: serC.
  Thiamin monophosphate <=> Thiamine. Thiamin monophosphate + H2O <=> Thiamine + Orthophosphate (R02135, EC 3.1.3.100). Catalysed by ribosome biogenesis GTPase / thiamine phosphate phosphatase: rsgA (Cp3995_0534).
  L-Threonine <=> 2-Oxobutanoate. L-Threonine <=> 2-Oxobutanoate + Ammonia (R00996, EC 4.3.1.19). Catalysed by threonine dehydratase: ilvA (Cp3995_1411).
  Pimelate <=> Pimeloyl-CoA. ATP + Pimelate + CoA <=> AMP + Diphosphate + Pimeloyl-CoA (R03209, EC 6.2.1.14). Catalysed by 6-carboxyhexanoate--CoA ligase: bioW (Cp3995_1206).
  Ammonia <=> L-Glutamine. ATP + L-Glutamate + Ammonia <=> ADP + Orthophosphate + L-Glutamine (R00253, EC 6.3.1.2). Catalysed by glutamine synthetase: glnA (Cp3995_1484), glnA2 (Cp3995_1524).
  (2R)-3-Sulfolactate <=> 3-Sulfopyruvate. (2R)-3-Sulfolactate + NAD+ <=> 3-Sulfopyruvate + NADH + H+ (R07136, EC 1.1.1.37). Catalysed by malate dehydrogenase: mdh.
  Ascorbate <=> L-Ascorbate 6-phosphate. Protein N(pi)-phospho-L-histidine + Ascorbate <=> Protein histidine + L-Ascorbate 6-phosphate (R07671, EC 2.7.1.194). Catalysed by ascorbate PTS system EIIA or EIIAB component: sgaA (Cp3995_0084); ascorbate PTS system EIIC component: ulaA (Cp3995_0085).
  Adenylated molybdopterin <=> Molybdoenzyme molybdenum cofactor. Adenylated molybdopterin + Molybdate <=> Molybdoenzyme molybdenum cofactor + AMP + H2O (R09735, EC 2.10.1.1). Catalysed by molybdopterin molybdotransferase: moeA (Cp3995_0680).
  L-Serine <=> Pyruvate. L-Serine <=> Pyruvate + Ammonia (R00220, EC 4.3.1.17, 4.3.1.19). Catalysed by L-serine dehydratase: sdaA (Cp3995_0369), sdaB (Cp3995_1182); threonine dehydratase: ilvA.
  8-Amino-7-(carboxyamino)nonanoate <=> Dethiobiotin. 8-Amino-7-(carboxyamino)nonanoate + ATP <=> Dethiobiotin + ADP + Orthophosphate (R12934, EC 6.3.3.3). Catalysed by dethiobiotin synthetase: bioD, bioD1.
  L-Glutamate + L-Cysteine <=> gamma-L-Glutamyl-L-cysteine. ATP + L-Glutamate + L-Cysteine <=> ADP + Orthophosphate + gamma-L-Glutamyl-L-cysteine (R00894, EC 6.3.2.2). Catalysed by glutamate---cysteine ligase / carboxylate-amine ligase: Cp3995_1870.
  1D-myo-Inositol 3-phosphate <=> myo-Inositol. 1D-myo-Inositol 3-phosphate + H2O <=> myo-Inositol + Orthophosphate (R01187, EC 3.1.3.25). Catalysed by myo-inositol-1(or 4)-monophosphatase: impA (Cp3995_1391).
  1-Acyl-sn-glycerol 3-phosphate <=> Phosphatidate. Phosphatidate + CoA <=> 1-Acyl-sn-glycerol 3-phosphate + Acyl-CoA (R02241, EC 2.3.1.51). Catalysed by 1-acyl-sn-glycerol-3-phosphate acyltransferase: plsC (Cp3995_1454).
  1,2-Diacyl-sn-glycerol <=> Triacylglycerol. Triacylglycerol + CoA <=> 1,2-Diacyl-sn-glycerol + Acyl-CoA (R02251, EC 2.3.1.20). Catalysed by diacylglycerol O-acyltransferase / trehalose O-mycolyltransferase / mycolyltransferase Ag85: cmtB.
  (S)-1-Pyrroline-5-carboxylate <=> L-Proline. L-Proline + NAD+ <=> (S)-1-Pyrroline-5-carboxylate + NADH + H+ (R01248, EC 1.5.1.2). Catalysed by pyrroline-5-carboxylate reductase: proC.
  Succinate semialdehyde <=> Succinate. Succinate semialdehyde + NAD+ + H2O <=> Succinate + NADH + H+ (R00713, EC 1.2.1.16). Catalysed by succinate-semialdehyde dehydrogenase / glutarate-semialdehyde dehydrogenase: gabD, Cp3995_1986.
  Succinate semialdehyde <=> Succinate. Succinate semialdehyde + NADP+ + H2O <=> Succinate + NADPH + H+ (R00714, EC 1.2.1.16, 1.2.1.79). Catalysed by succinate-semialdehyde dehydrogenase / glutarate-semialdehyde dehydrogenase: gabD, Cp3995_1986.
  Phosphatidate <=> CDP-diacylglycerol. CTP + Phosphatidate <=> Diphosphate + CDP-diacylglycerol (R01799, EC 2.7.7.41). Catalysed by phosphatidate cytidylyltransferase: cdsA (Cp3995_1342).
  Fe-coproporphyrin III <=> Heme. Fe-coproporphyrin III + 2 S-Adenosyl-L-methionine <=> Heme + 2 CO2 + 2 5'-Deoxyadenosine + 2 L-Methionine (R12002, EC 1.3.98.6). Catalysed by AdoMet-dependent heme synthase: pqqE (Cp3995_0950).
  L-Arogenate <=> L-Phenylalanine. L-Arogenate <=> L-Phenylalanine + H2O + CO2 (R00691, EC 4.2.1.51). Catalysed by prephenate dehydratase: pheA.
  Nitrite <=> Ammonia. Ammonia + 2 H2O + 6 Ferricytochrome c <=> Nitrite + 6 Ferrocytochrome c + 6 H+ (R05712, EC 1.7.2.2). Catalysed by nitrite reductase (cytochrome c-552): nrfA (Cp3995_1897); cytochrome c nitrite reductase small subunit: nrfC (Cp3995_1898).
  UDP-alpha-D-galactose <=> UDP-alpha-D-galactofuranose (R00505, EC 5.4.99.9). Catalysed by UDP-galactopyranose mutase: glf (Cp3995_2023).
  Hexadecanoic acid <=> Palmitoyl-CoA. ATP + Hexadecanoic acid + CoA <=> AMP + Palmitoyl-CoA + Diphosphate (R01280, EC 6.2.1.3). Catalysed by long-chain-fatty-acid---CoA ligase: lcfA1 (Cp3995_0258), fadD15 (Cp3995_1575).
  D-Ribose 5-phosphate <=> 5-Phospho-alpha-D-ribose 1-diphosphate. ATP + D-Ribose 5-phosphate <=> AMP + 5-Phospho-alpha-D-ribose 1-diphosphate (R01049, EC 2.7.6.1). Catalysed by ribose-phosphate pyrophosphokinase: prsA (Cp3995_0716).
  D-Ribose 5-phosphate + D-Glyceraldehyde 3-phosphate + L-Glutamine <=> Pyridoxal phosphate. D-Ribose 5-phosphate + D-Glyceraldehyde 3-phosphate + L-Glutamine <=> Pyridoxal phosphate + L-Glutamate + 3 H2O + Orthophosphate (R10089, EC 4.3.3.6). Catalysed by pyridoxal 5'-phosphate synthase pdxS subunit: pdxS (Cp3995_0131); pyridoxal 5'-phosphate synthase pdxT subunit: pdxT (Cp3995_0132).
  2-Oxoadipate <=> Glutaryl-CoA. 2-Oxoadipate + CoA + NAD+ <=> Glutaryl-CoA + CO2 + NADH + H+ (R01933, EC 1.2.1.-). Catalysed by dihydrolipoyl dehydrogenase: lpd.
  Malonyl-[acyl-carrier protein] + Hexadecanoyl-[acp] <=> 3-Oxostearoyl-[acp]. Hexadecanoyl-[acp] + Malonyl-[acyl-carrier protein] <=> 3-Oxostearoyl-[acp] + Acyl-carrier protein + CO2 (R07762, EC 2.3.1.-). Catalysed by fatty acid synthase, bacteria type: fas.
  3-Oxostearoyl-[acp] <=> (3R)-3-Hydroxyoctadecanoyl-[acyl-carrier protein]. 3-Oxostearoyl-[acp] + NADPH + H+ <=> (3R)-3-Hydroxyoctadecanoyl-[acyl-carrier protein] + NADP+ (R07763, EC 2.3.1.-). Catalysed by fatty acid synthase, bacteria type: fas.
  (3R)-3-Hydroxyoctadecanoyl-[acyl-carrier protein] <=> (2E)-Octadecenoyl-[acp]. (3R)-3-Hydroxyoctadecanoyl-[acyl-carrier protein] <=> (2E)-Octadecenoyl-[acp] + H2O (R07764, EC 2.3.1.-). Catalysed by fatty acid synthase, bacteria type: fas.
  (2E)-Octadecenoyl-[acp] <=> Octadecanoyl-[acyl-carrier protein]. (2E)-Octadecenoyl-[acp] + NADH + H+ <=> Octadecanoyl-[acyl-carrier protein] + NAD+ (R07765, EC 2.3.1.-). Catalysed by fatty acid synthase, bacteria type: fas.
  Retinol <=> Retinal. Retinol + NAD+ <=> Retinal + NADH + H+ (R02124, EC 1.1.1.1). Catalysed by alcohol dehydrogenase, propanol-preferring: adhA (Cp3995_1944).
  CoA <=> Acyl-carrier protein. CoA + Apo-[acyl-carrier protein] <=> Adenosine 3',5'-bisphosphate + Acyl-carrier protein (R01625, EC 2.7.8.7). Catalysed by holo-[acyl-carrier protein] synthase: acpS (Cp3995_1687); enterobactin synthetase component D / holo-[acyl-carrier protein] synthase: entD (Cp3995_1307).
  Acyl-carrier protein <=> Pantetheine 4'-phosphate. Acyl-carrier protein + H2O <=> Pantetheine 4'-phosphate + Apo-[acyl-carrier protein] (R01623, EC 3.1.4.14). Catalysed by [acyl-carrier-protein] phosphodiesterase: Cp3995_1308.
  Hexadecanoyl-[acp] <=> Palmitoyl-CoA. Hexadecanoyl-[acp] + CoA <=> Palmitoyl-CoA + Acyl-carrier protein (R10700, EC 2.3.1.-). Catalysed by fatty acid synthase, bacteria type: fas.
  Acetyl-CoA <=> Malonyl-CoA. Malonyl-CoA + Pyruvate <=> Acetyl-CoA + Oxaloacetate (R00353, EC 2.1.3.1). Catalysed by methylmalonyl-CoA carboxyltransferase 5S subunit: Cp3995_0577; methylmalonyl-CoA carboxyltransferase 12S subunit: Cp3995_0578, Cp3995_0579; methylmalonyl-CoA carboxyltransferase 1.3S subunit: Cp3995_0580.
  Propanoyl-CoA <=> Propanoyl phosphate. Propanoyl-CoA + Orthophosphate <=> Propanoyl phosphate + CoA (R00921, EC 2.3.1.8). Catalysed by phosphate acetyltransferase: eutD.
  Propanoyl-CoA <=> (S)-Methylmalonyl-CoA. (S)-Methylmalonyl-CoA + Pyruvate <=> Propanoyl-CoA + Oxaloacetate (R00930, EC 2.1.3.1). Catalysed by methylmalonyl-CoA carboxyltransferase 5S subunit: Cp3995_0577.
  Fumarate <=> L-Aspartate. L-Aspartate <=> Fumarate + Ammonia (R00490, EC 4.3.1.1). Catalysed by aspartate ammonia-lyase: aspA (Cp3995_1066).
  L-Glutamate <=> L-Glutamine. L-Glutamine + H2O <=> L-Glutamate + Ammonia (R00256, EC 3.5.1.2, 6.3.5.5). Catalysed by carbamoyl-phosphate synthase large subunit: carB; carbamoyl-phosphate synthase small subunit: carA; phosphoribosylformylglycinamidine synthase subunit PurQ / glutaminase: purQ.
  L-Glutamate <=> D-Glutamate (R00260, EC 5.1.1.3). Catalysed by glutamate racemase: murI (Cp3995_1701).
  Pyridoxine <=> Pyridoxine phosphate. ATP + Pyridoxine <=> ADP + Pyridoxine phosphate (R01909, EC 2.7.1.35). Catalysed by pyridoxine kinase: pdxY (Cp3995_1565).
  Acetyl phosphate <=> Acetate. Acetyl phosphate + H2O <=> Acetate + Orthophosphate (R00317, EC 3.6.1.7). Catalysed by acylphosphatase: acyP (Cp3995_1369).
  Pyruvate <=> Acetyl-CoA. Pyruvate + CoA + NAD+ <=> Acetyl-CoA + CO2 + NADH + H+ (R00209, EC 1.2.1.104). Catalysed by pyruvate dehydrogenase E1 component: aceE (Cp3995_1539); dihydrolipoyl dehydrogenase: lpd; pyruvate dehydrogenase E2 component (dihydrolipoyllysine-residue acetyltransferase): aceF (Cp3995_1475).
  Pyruvate <=> Acetyl-CoA. Acetyl-CoA + Formate <=> CoA + Pyruvate (R00212, EC 2.3.1.54). Catalysed by formate C-acetyltransferase: pflB (Cp3995_0254).
  Pyruvate <=> (S)-Lactate. (S)-Lactate + NAD+ <=> Pyruvate + NADH + H+ (R00703, EC 1.1.1.27). Catalysed by L-lactate dehydrogenase: ldh (Cp3995_0304), ldh (Cp3995_2050).
  D-Alanine <=> D-Alanyl-D-alanine. ATP + 2 D-Alanine <=> ADP + Orthophosphate + D-Alanyl-D-alanine (R01150, EC 6.3.2.4). Catalysed by D-alanine-D-alanine ligase: ddl (Cp3995_0929).
  Pyruvate <=> Mercaptopyruvate. Mercaptopyruvate + Thioredoxin <=> Hydrogen sulfide + Pyruvate + Thioredoxin disulfide (R03105, EC 2.8.1.2). Catalysed by thiosulfate/3-mercaptopyruvate sulfurtransferase: cysA (Cp3995_0485), sseB (Cp3995_1917).
  Pyruvate <=> Acetate. Pyruvate + Ubiquinone + H2O <=> Acetate + Ubiquinol + CO2 (R03145, EC 1.2.5.1). Catalysed by pyruvate dehydrogenase (quinone): ilvB1 (Cp3995_1796).
  L-Cysteine + [Enzyme]-cysteine <=> [Enzyme]-S-sulfanylcysteine. [Enzyme]-cysteine + L-Cysteine <=> [Enzyme]-S-sulfanylcysteine + L-Alanine (R07460, EC 2.8.1.7). Catalysed by cysteine desulfurase: nifS (Cp3995_0877).
  Phosphoenolpyruvate <=> Pyruvate. Nucleoside triphosphate + Pyruvate <=> NDP + Phosphoenolpyruvate (R02320, EC 2.7.1.40). Catalysed by pyruvate kinase: pyk.
  2-Oxoglutarate <=> Succinyl-CoA. 2-Oxoglutarate + CoA + NAD+ <=> Succinyl-CoA + CO2 + NADH + H+ (R08549, EC 1.2.1.105). Catalysed by dihydrolipoyl dehydrogenase: lpd; multifunctional 2-oxoglutarate metabolism enzyme: odhA.
  D-Glutamate <=> D-Glutamine. D-Glutamine + H2O <=> D-Glutamate + Ammonia (R01579, EC 3.5.1.2). Catalysed by phosphoribosylformylglycinamidine synthase subunit PurQ / glutaminase: purQ.
  (3S)-Citramalyl-CoA <=> Itaconyl-CoA. (3S)-Citramalyl-CoA <=> Itaconyl-CoA + H2O (R02491, EC 4.2.1.56). Catalysed by itaconyl-CoA hydratase: Cp3995_1184.
  (3S)-Citramalyl-CoA <=> (S)-2-Methylmalate. Succinyl-CoA + (S)-2-Methylmalate <=> Succinate + (3S)-Citramalyl-CoA (R03154, EC 2.8.3.22). Catalysed by itaconate CoA-transferase: Cp3995_1186.
  (S)-3-Hydroxyisobutyrate <=> (S)-Methylmalonate semialdehyde. (S)-3-Hydroxyisobutyrate + NAD+ <=> (S)-Methylmalonate semialdehyde + NADH + H+ (R05066, EC 1.1.1.31). Catalysed by 3-hydroxyisobutyrate dehydrogenase: mmsB (Cp3995_0150), mmsB (Cp3995_0282).
  3-Fumarylpyruvate <=> Fumarate + Pyruvate. 3-Fumarylpyruvate + H2O <=> Fumarate + Pyruvate (R01085, EC 3.7.1.5). Catalysed by acylpyruvate hydrolase: hpaF (Cp3995_0153).
  Itaconate <=> Itaconyl-CoA. Succinyl-CoA + Itaconate <=> Succinate + Itaconyl-CoA (R02407, EC 2.8.3.-). Catalysed by itaconate CoA-transferase: Cp3995_1186.
  D-Fructose 6-phosphate <=> D-Fructose 1,6-bisphosphate. Diphosphate + D-Fructose 6-phosphate <=> Orthophosphate + D-Fructose 1,6-bisphosphate (R00764, EC 2.7.1.90). Catalysed by ATP-dependent phosphofructokinase / diphosphate-dependent phosphofructokinase: pfkA.
  GTP <=> Guanosine 3'-diphosphate 5'-triphosphate. ATP + GTP <=> AMP + Guanosine 3'-diphosphate 5'-triphosphate (R00429, EC 2.7.6.5). Catalysed by GTP diphosphokinase / guanosine-3',5'-bis(diphosphate) 3'-diphosphatase: relA (Cp3995_1192).
  Guanosine 3'-diphosphate 5'-triphosphate <=> Guanosine 3',5'-bis(diphosphate). Guanosine 3'-diphosphate 5'-triphosphate + H2O <=> Guanosine 3',5'-bis(diphosphate) + Orthophosphate (R03409, EC 3.6.1.11, 3.6.1.40). Catalysed by exopolyphosphatase / guanosine-5'-triphosphate,3'-diphosphate pyrophosphatase: gppA1 (Cp3995_0264), gppA2 (Cp3995_0729).
  Guanosine 3',5'-bis(diphosphate) <=> GDP. Guanosine 3',5'-bis(diphosphate) + H2O <=> GDP + Diphosphate (R00336, EC 3.1.7.2). Catalysed by GTP diphosphokinase / guanosine-3',5'-bis(diphosphate) 3'-diphosphatase: relA.
  GDP <=> GTP. GTP + Pyruvate <=> GDP + Phosphoenolpyruvate (R00430, EC 2.7.1.40). Catalysed by pyruvate kinase: pyk.
  GTP <=> 3',5'-Cyclic GMP. GTP <=> 3',5'-Cyclic GMP + Diphosphate (R00434, EC 4.6.1.1). Catalysed by adenylate cyclase: cyaA (Cp3995_0229).
  Guanine <=> GMP. GMP + Diphosphate <=> Guanine + 5-Phospho-alpha-D-ribose 1-diphosphate (R01229, EC 2.4.2.8). Catalysed by hypoxanthine phosphoribosyltransferase: hpt (Cp3995_1842).
  Xanthine <=> Xanthosine 5'-phosphate. Xanthosine 5'-phosphate + Diphosphate <=> Xanthine + 5-Phospho-alpha-D-ribose 1-diphosphate (R02142, EC 2.4.2.8). Catalysed by hypoxanthine phosphoribosyltransferase: hpt.
  Xanthosine 5'-phosphate <=> Xanthosine. Xanthosine 5'-phosphate + H2O <=> Xanthosine + Orthophosphate (R02719, EC 3.1.3.5). Catalysed by 5'-nucleotidase: Cp3995_1542.
  Xanthosine <=> Xanthine. Xanthosine + Orthophosphate <=> Xanthine + alpha-D-Ribose 1-phosphate (R02297, EC 2.4.2.1). Catalysed by purine-nucleoside phosphorylase: deoD.
  dGTP <=> dGMP. dGTP + H2O <=> dGMP + Diphosphate (R01855, EC 3.6.1.-). Catalysed by XTP/dITP diphosphohydrolase: Cp3995_1698.
  dGTP <=> Deoxyguanosine. dGTP + H2O <=> Deoxyguanosine + Triphosphate (R01856, EC 3.1.5.1). Catalysed by dGTPase: dgt (Cp3995_1553).
  Deoxyguanosine <=> dGMP. dGMP + H2O <=> Deoxyguanosine + Orthophosphate (R01968, EC 3.1.3.5). Catalysed by 5'-nucleotidase: Cp3995_1542.
  Deoxyguanosine <=> Guanine. Deoxyguanosine + Orthophosphate <=> Guanine + 2-Deoxy-D-ribose 1-phosphate (R01969, EC 2.4.2.1). Catalysed by purine-nucleoside phosphorylase: deoD.
  GTP <=> dGTP. GTP + Formate <=> dGTP + CO2 + H2O (R11633, EC 1.1.98.6). Catalysed by ribonucleoside-triphosphate reductase (formate): nrdD (Cp3995_0333).
  Dihydrofolate <=> Folate. Dihydrofolate + NAD+ <=> Folate + NADH + H+ (R02235, EC 1.5.1.3). Catalysed by dihydrofolate reductase: folA.
  Folate <=> Tetrahydrofolate. Tetrahydrofolate + 2 NAD+ <=> Folate + 2 NADH + 2 H+ (R00937, EC 1.5.1.3). Catalysed by dihydrofolate reductase: folA.
  Folinic acid <=> 5,10-Methenyltetrahydrofolate. ATP + Folinic acid + H+ <=> ADP + Orthophosphate + 5,10-Methenyltetrahydrofolate (R02301, EC 6.3.3.2). Catalysed by 5-formyltetrahydrofolate cyclo-ligase: Cp3995_0678.
  Tetrahydrofolate <=> 10-Formyltetrahydrofolate. L-Methionyl-tRNA + 10-Formyltetrahydrofolate <=> Tetrahydrofolate + N-Formylmethionyl-tRNA (R03940, EC 2.1.2.9). Catalysed by methionyl-tRNA formyltransferase: fmt (Cp3995_1143).
  Tetrahydrofolate <=> 5,10-Methenyltetrahydrofolate. 5'-Phosphoribosylglycinamide + 5,10-Methenyltetrahydrofolate + H2O <=> 5'-Phosphoribosyl-N-formylglycinamide + Tetrahydrofolate (R04326, EC 2.1.2.2). Catalysed by phosphoribosylglycinamide formyltransferase 1: purN.
  Folate <=> Tetrahydrofolate. Tetrahydrofolate + 2 NADP+ <=> Folate + 2 NADPH + 2 H+ (R00940, EC 1.5.1.3). Catalysed by dihydrofolate reductase: folA.
  Dihydrofolate <=> Folate. Dihydrofolate + NADP+ <=> Folate + NADPH + H+ (R02236, EC 1.5.1.3). Catalysed by dihydrofolate reductase: folA.
  Thiosulfate <=> Sulfite. Thiosulfate + Cyanide ion <=> Sulfite + Thiocyanate (R01931, EC 2.8.1.1). Catalysed by thiosulfate/3-mercaptopyruvate sulfurtransferase: cysA, sseB.
  Adenylyl sulfate <=> P1,P4-Bis(5'-adenosyl)tetraphosphate. Adenylyl sulfate + ATP <=> Sulfate + P1,P4-Bis(5'-adenosyl)tetraphosphate (R01618, EC 2.7.7.53). Catalysed by ATP adenylyltransferase: Cp3995_1213.
  AMP <=> Adenine. AMP + H2O <=> Adenine + D-Ribose 5-phosphate (R00182, EC 3.2.2.4). Catalysed by AMP nucleosidase: amn (Cp3995_0065).
  Adenosine <=> Adenine. Adenosine + Orthophosphate <=> Adenine + alpha-D-Ribose 1-phosphate (R01561, EC 2.4.2.1). Catalysed by purine-nucleoside phosphorylase: deoD; purine-nucleoside/S-methyl-5'-thioadenosine phosphorylase / adenosine deaminase: Cp3995_1427.
  AMP <=> Adenine. AMP + Diphosphate <=> Adenine + 5-Phospho-alpha-D-ribose 1-diphosphate (R00190, EC 2.4.2.7). Catalysed by adenine phosphoribosyltransferase: apt (Cp3995_1193).
  P1,P4-Bis(5'-adenosyl)tetraphosphate <=> ADP. ADP + ATP <=> Orthophosphate + P1,P4-Bis(5'-adenosyl)tetraphosphate (R00126, EC 2.7.7.53). Catalysed by ATP adenylyltransferase: Cp3995_1213.
  ATP <=> 3',5'-Cyclic AMP. ATP <=> 3',5'-Cyclic AMP + Diphosphate (R00089, EC 4.6.1.1). Catalysed by adenylate cyclase: cyaA.
  dATP <=> dADP. dATP + Pyruvate <=> dADP + Phosphoenolpyruvate (R01138, EC 2.7.1.40). Catalysed by pyruvate kinase: pyk.
  dADP <=> dAMP. ATP + dAMP <=> ADP + dADP (R01547, EC 2.7.4.3). Catalysed by adenylate kinase: adk.
  dAMP <=> Deoxyadenosine. dAMP + H2O <=> Deoxyadenosine + Orthophosphate (R02088, EC 3.1.3.5). Catalysed by 5'-nucleotidase: Cp3995_1542.
  Deoxyadenosine <=> Deoxyinosine. Deoxyadenosine + H2O <=> Deoxyinosine + Ammonia (R02556, EC 3.5.4.4). Catalysed by adenosine deaminase: add.
  Deoxyadenosine <=> Adenine. Deoxyadenosine + Orthophosphate <=> Adenine + 2-Deoxy-D-ribose 1-phosphate (R02557, EC 2.4.2.1). Catalysed by purine-nucleoside phosphorylase: deoD.
  ATP <=> dATP. ATP + Formate <=> dATP + CO2 + H2O (R11634, EC 1.1.98.6). Catalysed by ribonucleoside-triphosphate reductase (formate): nrdD.
  Methanesulfonic acid <=> Sulfite. Methanesulfonic acid + Reduced FMN + Oxygen <=> FMN + Sulfite + H2O + Formaldehyde (R10206, EC 1.14.14.34, 1.14.14.5). Catalysed by FMN reductase: Cp3995_1181, azoR (Cp3995_1268).
  Cob(I)yrinate a,c diamide <=> Adenosyl cobyrinate a,c diamide. Cob(I)yrinate a,c diamide + ATP <=> Adenosyl cobyrinate a,c diamide + Triphosphate (R05220, EC 2.5.1.17). Catalysed by cob(I)alamin adenosyltransferase: yvqK; cob(I)alamin adenosyltransferase: cobO.
  1-(5'-Phosphoribosyl)-5-amino-4-imidazolecarboxamide <=> 5-Amino-4-imidazolecarboxyamide. 1-(5'-Phosphoribosyl)-5-amino-4-imidazolecarboxamide + Diphosphate <=> 5-Amino-4-imidazolecarboxyamide + 5-Phospho-alpha-D-ribose 1-diphosphate (R04378, EC 2.4.2.7). Catalysed by adenine phosphoribosyltransferase: apt.
  Inosine <=> Hypoxanthine. Inosine + H2O <=> Hypoxanthine + D-Ribose (R01770, EC 3.2.2.2). Catalysed by inosine/uridine nucleosidase: iunH2 (Cp3995_1823).
  Hypoxanthine <=> Deoxyinosine. Deoxyinosine + Orthophosphate <=> Hypoxanthine + 2-Deoxy-D-ribose 1-phosphate (R02748, EC 2.4.2.1). Catalysed by purine-nucleoside phosphorylase: deoD.
  IMP <=> Hypoxanthine. IMP + Diphosphate <=> Hypoxanthine + 5-Phospho-alpha-D-ribose 1-diphosphate (R01132, EC 2.4.2.8). Catalysed by hypoxanthine phosphoribosyltransferase: hpt.
  IMP <=> GMP. IMP + Ammonia + NADP+ <=> GMP + NADPH + H+ (R01134, EC 1.7.1.7). Catalysed by GMP reductase: Cp3995_1514.
  Dimethylallyl diphosphate <=> tRNA containing 6-isopentenyladenosine. Dimethylallyl diphosphate + tRNA adenine <=> Diphosphate + tRNA containing 6-isopentenyladenosine (R01122, EC 2.5.1.75). Catalysed by tRNA dimethylallyltransferase: miaA (Cp3995_1274).
  3-Methyl-2-oxobutanoic acid <=> L-Valine. L-Valine + Pyruvate <=> 3-Methyl-2-oxobutanoic acid + L-Alanine (R01215, EC 2.6.1.66). Catalysed by alanine-synthesizing transaminase: aspC.
  2-Oxobutanoate <=> Propanoyl-CoA. 2-Oxobutanoate + CoA <=> Propanoyl-CoA + Formate (R06987, EC 2.3.1.54). Catalysed by formate C-acetyltransferase: pflB.
  D-Fructose 1-phosphate <=> Glycerone phosphate. D-Fructose 1-phosphate <=> Glycerone phosphate + D-Glyceraldehyde (R02568, EC 4.1.2.13). Catalysed by fructose-bisphosphate aldolase, class II: fbaA.
  D-Fructose 1-phosphate <=> D-Fructose 1,6-bisphosphate. ATP + D-Fructose 1-phosphate <=> ADP + D-Fructose 1,6-bisphosphate (R13203, EC 2.7.1.56). Catalysed by 1-phosphofructokinase: fruK (Cp3995_1263).
  D-Mannose <=> D-Mannose 6-phosphate. Protein N(pi)-phospho-L-histidine + D-Mannose <=> Protein histidine + D-Mannose 6-phosphate (R02630, EC 2.7.1.191). Catalysed by mannose PTS system EIIBCA component: manP (Cp3995_1357).
  D-Fructose <=> D-Fructose 1-phosphate. Protein N(pi)-phospho-L-histidine + D-Fructose <=> Protein histidine + D-Fructose 1-phosphate (R03232, EC 2.7.1.202). Catalysed by fructose PTS system EIIBC or EIIC component: ptsF (Cp3995_1264).
  alpha-D-Glucose <=> beta-D-Glucose (R01602, EC 5.1.3.3). Catalysed by aldose 1-epimerase: yihR.
  beta-D-Glucose <=> beta-D-Glucose 6-phosphate. ATP + beta-D-Glucose <=> ADP + beta-D-Glucose 6-phosphate (R01600, EC 2.7.1.2). Catalysed by glucokinase: glk, nanK.
  beta-D-Glucose <=> beta-D-Glucose 6-phosphate. Polyphosphate + beta-D-Glucose <=> Polyphosphate + beta-D-Glucose 6-phosphate (R02187, EC 2.7.1.63). Catalysed by polyphosphate glucokinase: ppgK.
  CTP <=> CMP. CTP + H2O <=> CMP + Diphosphate (R00515, EC 3.6.1.-). Catalysed by nucleoside triphosphate pyrophosphatase: maf (Cp3995_0490).
  CMP <=> Cytidine. CMP + H2O <=> Cytidine + Orthophosphate (R00511, EC 3.1.3.5). Catalysed by 5'-nucleotidase: Cp3995_1542.
  Cytidine <=> Uridine. Cytidine + H2O <=> Uridine + Ammonia (R01878, EC 3.5.4.5). Catalysed by cytidine deaminase: cdd (Cp3995_2048).
  Uridine <=> Uracil. Uridine + H2O <=> Uracil + D-Ribose (R01080, EC 3.2.2.3). Catalysed by inosine/uridine nucleosidase: iunH2.
  CDP <=> CMP. ATP + CMP <=> ADP + CDP (R00512, EC 2.7.4.25). Catalysed by CMP/dCMP kinase: cmk (Cp3995_0996).
  dCTP <=> dUTP. dCTP + H2O <=> dUTP + Ammonia (R02325, EC 3.5.4.13). Catalysed by dCTP deaminase: dcd (Cp3995_1985).
  dUDP <=> dUMP. ATP + dUMP <=> ADP + dUDP (R02098, EC 2.7.4.9). Catalysed by dTMP kinase: tmk.
  dUTP <=> UTP. UTP + Formate <=> dUTP + CO2 + H2O (R11635, EC 1.1.98.6). Catalysed by ribonucleoside-triphosphate reductase (formate): nrdD.
  CTP <=> dCTP. CTP + Formate <=> dCTP + CO2 + H2O (R11636, EC 1.1.98.6). Catalysed by ribonucleoside-triphosphate reductase (formate): nrdD.
  L-Serine <=> Dehydroalanine. L-Serine <=> Dehydroalanine + H2O (R00590, EC 4.3.1.17). Catalysed by L-serine dehydratase: sdaA, sdaB.
  L-Serine <=> L-Cysteine. L-Serine + Hydrogen sulfide <=> L-Cysteine + H2O (R00891, EC 4.2.1.22). Catalysed by cystathionine beta-synthase: cbs.
  L-Serine <=> 5,10-Methylenetetrahydromethanopterin. L-Serine + 5,6,7,8-Tetrahydromethanopterin <=> 5,10-Methylenetetrahydromethanopterin + Glycine + H2O (R09099, EC 2.1.2.1). Catalysed by glycine hydroxymethyltransferase: glyA.
  Chitobiose <=> N-Acetyl-D-glucosamine. Chitobiose + H2O <=> 2 N-Acetyl-D-glucosamine (R00022, EC 3.2.1.52). Catalysed by beta-N-acetylhexosaminidase: nagA (Cp3995_1989).
  Uroporphyrinogen I <=> Coproporphyrinogen I. Uroporphyrinogen I <=> Coproporphyrinogen I + 4 CO2 (R04972, EC 4.1.1.37). Catalysed by uroporphyrinogen decarboxylase: hemE.
  Protoporphyrin <=> Magnesium protoporphyrin. ATP + Protoporphyrin + Magnesium cation + H2O <=> ADP + Orthophosphate + Magnesium protoporphyrin + 2 H+ (R03877, EC 6.6.1.1). Catalysed by magnesium chelatase subunit I: Cp3995_1326.
  Heme <=> Heme O. Heme + H2O + trans,trans-Farnesyl diphosphate <=> Heme O + Diphosphate (R07411, EC 2.5.1.141). Catalysed by heme o synthase: ctaB (Cp3995_1121).
  Heme O <=> Heme A. Heme O + H2O + 2 Acceptor <=> Heme A + 2 Reduced acceptor (R07412, EC 1.17.99.9). Catalysed by heme a synthase: Cp3995_1120.
  Heme <=> Biliverdin. Heme + 6 Reduced ferredoxin + 3 Oxygen + 6 H+ <=> Biliverdin + Fe2+ + CO + 6 Oxidized ferredoxin + 3 H2O (R11579, EC 1.14.15.20). Catalysed by heme oxygenase (biliverdin-producing, ferredoxin): hmuO (Cp3995_1522).
  Hydroxyproline <=> L-1-Pyrroline-3-hydroxy-5-carboxylate. Hydroxyproline + NAD+ <=> L-1-Pyrroline-3-hydroxy-5-carboxylate + NADH + H+ (R03291, EC 1.5.1.2). Catalysed by pyrroline-5-carboxylate reductase: proC.
